A KEGG organism pathway
Organism: Pantoea ananatis AJ13355 (Prokaryotes > Bacteria > Enterobacteria > Pantoea)
Projected from a reference pathway through KEGG orthologs, so not all of it need apply to this organism.

## Reactions
- 2-Oxo-2,3-dihydrofuran-5-acetate => 3-Oxoadipate. 2-Oxo-2,3-dihydrofuran-5-acetate + H2O <=> 3-Oxoadipate (R02991, EC 3.1.1.24). Catalysed by 3-oxoadipate enol-lactonase / 4-carboxymuconolactone decarboxylase: catD (PAJ_2591).
- 3-Oxoadipate => 3-Oxoadipyl-CoA. Succinyl-CoA + 3-Oxoadipate <=> Succinate + 3-Oxoadipyl-CoA (R02990, EC 2.8.3.6). Catalysed by 3-oxoadipate CoA-transferase, alpha subunit: pcaI (PAJ_2595); 3-oxoadipate CoA-transferase, beta subunit: pcaJ (PAJ_2594).
- 3-Oxoadipyl-CoA => Succinyl-CoA + Acetyl-CoA. Succinyl-CoA + Acetyl-CoA <=> CoA + 3-Oxoadipyl-CoA (R00829, EC 2.3.1.16, 2.3.1.174). Catalysed by acetyl-CoA acyltransferase: fadI (PAJ_1984), fadA (PAJ_3360); 3-oxoadipyl-CoA thiolase: catF (PAJ_2593).
- 3,4-Dihydroxybenzoate => 3-Carboxy-cis,cis-muconate. 3,4-Dihydroxybenzoate + Oxygen <=> 3-Carboxy-cis,cis-muconate (R01631, EC 1.13.11.3). Catalysed by protocatechuate 3,4-dioxygenase, alpha subunit: pcaG (PAJ_2589); protocatechuate 3,4-dioxygenase, beta subunit: pcaH (PAJ_2588).
- 3-Carboxy-cis,cis-muconate => 2-Carboxy-2,5-dihydro-5-oxofuran-2-acetate. 2-Carboxy-2,5-dihydro-5-oxofuran-2-acetate <=> 3-Carboxy-cis,cis-muconate (R03307, EC 5.5.1.2). Catalysed by 3-carboxy-cis,cis-muconate cycloisomerase: pcaB (PAJ_2592).
- 2-Carboxy-2,5-dihydro-5-oxofuran-2-acetate <=> 2-Oxo-2,3-dihydrofuran-5-acetate. 2-Carboxy-2,5-dihydro-5-oxofuran-2-acetate <=> 2-Oxo-2,3-dihydrofuran-5-acetate + CO2 (R03470, EC 4.1.1.44). Catalysed by 4-carboxymuconolactone decarboxylase: PAJ_p0204; 3-oxoadipate enol-lactonase / 4-carboxymuconolactone decarboxylase: catD.
- 3-Hydroxypimeloyl-CoA => 3-Oxopimeloyl-CoA. 3-Hydroxypimeloyl-CoA + NAD+ <=> 3-Oxopimeloyl-CoA + NADH + H+ (R05305, EC 1.1.1.35). Catalysed by 3-hydroxyacyl-CoA dehydrogenase / enoyl-CoA hydratase / 3-hydroxybutyryl-CoA epimerase: fadJ (PAJ_1982); 3-hydroxyacyl-CoA dehydrogenase / enoyl-CoA hydratase / 3-hydroxybutyryl-CoA epimerase / enoyl-CoA isomerase: fadB (PAJ_3361).
- 3-Oxopimeloyl-CoA => Glutaryl-CoA. 3-Oxopimeloyl-CoA + CoA <=> Glutaryl-CoA + Acetyl-CoA (R05586, EC 2.3.1.16). Catalysed by acetyl-CoA acyltransferase: fadI, fadA.
- Crotonoyl-CoA => (S)-3-Hydroxybutanoyl-CoA. (S)-3-Hydroxybutanoyl-CoA <=> Crotonoyl-CoA + H2O (R03026, EC 4.2.1.17). Catalysed by 3-hydroxyacyl-CoA dehydrogenase / enoyl-CoA hydratase / 3-hydroxybutyryl-CoA epimerase: fadJ; 3-hydroxyacyl-CoA dehydrogenase / enoyl-CoA hydratase / 3-hydroxybutyryl-CoA epimerase / enoyl-CoA isomerase: fadB.
- Acetoacetyl-CoA => Acetyl-CoA. 2 Acetyl-CoA <=> CoA + Acetoacetyl-CoA (R00238, EC 2.3.1.16). Catalysed by acetyl-CoA acyltransferase: fadI, fadA.

## Compounds on the reference map, across all species
Pyruvate; Acetyl-CoA; Oxaloacetate; Acetaldehyde; Catechol; Succinyl-CoA; Phenol; 4-Hydroxybenzoate; Benzoate; 2,3-Dihydroxybenzoate; 3,4-Dihydroxybenzoate; Acetoacetyl-CoA; Benzoyl-CoA; Glutaryl-CoA; Hydroquinone; 3-Hydroxybenzoate; 2-Hydroxy-2,4-pentadienoate; 2,5-Dihydroxybenzoate; 2-Hydroxymuconate semialdehyde; 3-Oxoadipate; Crotonoyl-CoA; Pimeloyl-CoA; (S)-3-Hydroxybutanoyl-CoA; 3-Carboxy-cis,cis-muconate; 2-Carboxy-2,5-dihydro-5-oxofuran-2-acetate; Benzene; Resorcinol; 2-Maleylacetate; 3-Oxoadipyl-CoA; Glutaconyl-1-CoA; cis,cis-Muconate; 2-Hydroxymuconate; 4-Methoxybenzoate; Benzene-1,2,4-triol; 4-Hydroxybenzoyl-CoA; gamma-Oxalocrotonate; 2-Oxo-2,3-dihydrofuran-5-acetate; 4-Hydroxy-2-oxopentanoate; 2-Pyrone-4,6-dicarboxylate; 3-Hydroxy-cis,cis-muconate; 4-Oxocyclohexanecarboxylate; cis-1,2-Dihydrobenzene-1,2-diol; 4-Carboxy-4-hydroxy-2-oxoadipate; (1E,3E)-4-Hydroxybuta-1,3-diene-1,2,4-tricarboxylate; trans-4-Hydroxycyclohexanecarboxylate; (1E)-4-Oxobut-1-ene-1,2,4-tricarboxylate; 3-Carboxy-2-hydroxymuconate semialdehyde; 4-Carboxy-2-hydroxymuconate semialdehyde; 3-Carboxy-2,5-dihydro-5-oxofuran-2-acetate; 2-Hydroxy-2-hydropyrone-4,6-dicarboxylate; Parapyruvate; 4-Methylene-2-oxoglutarate; (1R,6S)-1,6-Dihydroxycyclohexa-2,4-diene-1-carboxylate; Cyclohexa-1,5-diene-1-carbonyl-CoA; 2-Aminobenzenesulfonate; 3-Sulfocatechol; 3-Hydroxypimeloyl-CoA; 3-Oxopimeloyl-CoA; 6-Carboxyhex-2-enoyl-CoA; 6-Hydroxycyclohex-1-ene-1-carbonyl-CoA; Cyclohexa-2,5-diene-1-carbonyl-CoA; Cyclohexa-1,4-diene-1-carbonyl-CoA; Cyclohex-1-ene-1-carbonyl-CoA; 2-Hydroxycyclohexane-1-carbonyl-CoA; 2-Oxocyclohexane-1-carbonyl-CoA; 6-Oxocyclohex-1-ene-1-carbonyl-CoA; Cyclohexane-1-carboxylate; Cyclohexane-1-carbonyl-CoA; 5-Carboxy-2-pentenoyl-CoA; (S)-5-Oxo-2,5-dihydrofuran-2-acetate; 3,4-Didehydroadipyl-CoA; 3,4-Didehydroadipyl-CoA semialdehyde; 2,3-Epoxy-2,3-dihydrobenzoyl-CoA; 2,6-Dihydroxybenzoate; cis-4-Hydroxycyclohexane-1-carboxylate; 4-Oxocyclohex-2-ene-1-carboxylate; 4-Oxocyclohex-2,5-dienecarboxylate

Name of this pathway: Benzoate degradation - Pantoea ananatis AJ13355
KEGG pathway paj00362
Class: Metabolism > Xenobiotics biodegradation and metabolism

## Related pathways
- Glycolysis / Gluconeogenesis; Citrate cycle (TCA cycle); Tyrosine metabolism; Phenylalanine metabolism; Chlorocyclohexane and chlorobenzene degradation; Aminobenzoate degradation; Folate biosynthesis
